Pyrimidine metabolism in Saccharomyces cerevisiae S288C
Subsystem of The Consensus Genome-Scale Metabolic Model of Yeast (hongzhonglu/digital_cell_course), a genome-scale metabolic model of Saccharomyces cerevisiae S288C. It holds 51 reactions and 29 genes.

reaction | equation | compartment | EC | gene rule | PMID
r_0250: carbamoyl-phosphate synthase (glutamine-hydrolysing) | 2 ATP + bicarbonate + H2O + L-glutamine => 2 ADP + carbamoyl phosphate + 2 H+ + L-glutamate + phosphate | cytoplasm | 2.1.3.2, 6.3.5.5 | URA2 [YJL130C] and CPA2 [YJR109C] and CPA1 [YOR303W] | -
r_0214: aspartate carbamoyltransferase | carbamoyl phosphate + L-aspartate => H+ + N-carbamoyl-L-aspartate + phosphate | cytoplasm | 2.1.3.2, 6.3.5.5 | URA2 [YJL130C] | -
r_0349: dihydroorotase | (S)-dihydroorotate + H2O <=> H+ + N-carbamoyl-L-aspartate | cytoplasm | 3.5.2.3 | URA4 [YLR420W] | 2897615
r_0326: dCMP deaminase | dCMP + H+ + H2O <=> ammonium + dUMP | cytoplasm | 3.5.4.12 | DCD1 [YHR144C] | -
r_1045: thymidylate synthase | 5,10-methylenetetrahydrofolate + dUMP => dihydrofolic acid + dTMP | cytoplasm | 2.1.1.45 | CDC21 [YOR074C] | -
r_1617: 5'-nucleotidase (dTMP) | dTMP + H2O => phosphate + thymidine | cytoplasm | - | YGK1 [YGL101W] or YBR242W | -
r_2074: thymidine kinase (ATP:thymidine) | ATP + thymidine => ADP + dTMP + H+ | cytoplasm | - | - | -
r_1079: uridylate kinase (dUMP) | ATP + dUMP => ADP + dUDP | cytoplasm | 2.7.4.14 | URA6 [YKL024C] | -
r_0803: nucleoside diphosphate kinase | ATP + dUDP <=> ADP + dUTP | cytoplasm | 2.7.4.6 | YNK1 [YKL067W] | -
r_0364: dUTP diphosphatase | dUTP + H2O => diphosphate + dUMP + H+ | cytoplasm | 3.6.1.23 | HAM1 [YJR069C] or DUT1 [YBR252W] | -
r_1618: 5'-nucleotidase (dUMP) | dUMP + H2O => 2'-deoxyuridine + phosphate | cytoplasm | - | - | -
r_1734: deoxyuridine kinase (ATP:deoxyuridine) | 2'-deoxyuridine + ATP => ADP + dUMP + H+ | cytoplasm | - | - | -
r_0453: dihydoorotic acid dehydrogenase | (S)-dihydroorotate + fumarate => orotate + succinate | cytoplasm | 1.3.98.1 | URA1 [YKL216W] | 1409592
r_0820: orotate phosphoribosyltransferase | diphosphate + orotidine 5'-(dihydrogen phosphate) <=> orotate + PRPP | cytoplasm | 2.4.2.10 | URA5 [YML106W] or URA10 [YMR271C] | -
r_0791: nucleoside diphosphatase | H2O + UDP => H+ + phosphate + UMP | Golgi | 3.6.1.42 | GDA1 [YEL042W] | -
r_0799: nucleoside diphosphate kinase | ATP + dTDP => ADP + dTTP | cytoplasm | 2.7.4.6 | YNK1 [YKL067W] | -
r_0811: nucleoside-diphosphate kinase (ATP:UDP) | ATP + UDP => ADP + UTP | cytoplasm | 2.7.4.6 | YNK1 [YKL067W] | -
r_0306: CTP synthase (glutamine) | ATP + H2O + L-glutamine + UTP => ADP + CTP + 2 H+ + L-glutamate + phosphate | cytoplasm | 6.3.4.2 | URA7 [YBL039C] or URA8 [YJR103W] | -
r_0971: ribonucleoside-triphosphate reductase (CTP) | CTP + H+ + TRX1 => dCTP + H2O + TRX1 disulphide | cytoplasm | - | TRX2 [YGR209C] | -
r_0307: CTP synthase (NH3) | ammonium + ATP + UTP => ADP + CTP + 2 H+ + phosphate | cytoplasm | 6.3.4.2 | URA7 [YBL039C] or URA8 [YJR103W] | -
r_0973: ribonucleoside-triphosphate reductase (UTP) | H+ + UTP + TRX1 => dUTP + H2O + TRX1 disulphide | cytoplasm | - | TRX2 [YGR209C] | -
r_0821: orotidine-5'-phosphate decarboxylase | H+ + orotidine 5'-(dihydrogen phosphate) => CO2 + UMP | cytoplasm | 4.1.1.23 | URA3 [YEL021W] | -
r_1072: UMP kinase | ATP + UMP => ADP + UDP | cytoplasm | 2.7.4.14 | URA6 [YKL024C] | -
r_0977: ribonucleotide reductase | CDP + H+ + TRX1 => dCDP + H2O + TRX1 disulphide | nucleus | 1.17.4.1 | RNR1 [YER070W] or RNR4 [YGR180C] or RNR3 [YIL066C] or RNR2 [YJL026W] | -
r_1073: UMP kinase | ATP + UMP => ADP + UDP | nucleus | 2.7.4.14 | URA6 [YKL024C] | -
r_1080: uridylate kinase (dUMP) | ATP + dUMP => ADP + dUDP | nucleus | 2.7.4.14 | URA6 [YKL024C] | -
r_1615: 5'-nucleotidase (dCMP) | dCMP + H2O => deoxycytidine + phosphate | cytoplasm | - | YGK1 [YGL101W] or YBR242W | -
r_1690: CMP nucleosidase | CMP + H2O => cytosine + ribose-5-phosphate | cytoplasm | - | - | -
r_0318: cytosine deaminase | cytosine + H+ + H2O => ammonium + uracil | cytoplasm | 3.5.4.1 | FCY1 [YPR062W] | -
r_1095: yUMP synthetase | ribose-5-phosphate + uracil <=> H2O + pseudouridine 5'-phosphate | cytoplasm | 5.4.99.-, 5.4.99.25, 5.4.99.44, 5.4.99.45 | DEG1 [YFL001W] or PUS2 [YGL063W] or PUS4 [YNL292W] or PUS1 [YPL212C] | -
r_2031: pyrimidine-nucleoside phosphorylase (uracil) | phosphate + uridine <=> alpha-D-ribose 1-phosphate(2-) + uracil | cytoplasm | - | - | -
r_1703: cytidylate kinase (CMP) | ATP + CMP => ADP + CDP | cytoplasm | - | URA6 [YKL024C] | -
r_0795: nucleoside diphosphate kinase | ATP + CDP => ADP + CTP | cytoplasm | 2.7.4.6 | YNK1 [YKL067W] | -
r_0976: ribonucleotide reductase | CDP + H+ + TRX1 => dCDP + H2O + TRX1 disulphide | cytoplasm | 1.17.4.1 | RNR1 [YER070W] or RNR4 [YGR180C] or RNR3 [YIL066C] or RNR2 [YJL026W] | -
r_0797: nucleoside diphosphate kinase | ATP + dCDP => ADP + dCTP | cytoplasm | 2.7.4.6 | YNK1 [YKL067W] | -
r_1704: cytidylate kinase (dCMP) | ATP + dCMP <=> ADP + dCDP | cytoplasm | - | URA6 [YKL024C] | -
r_4357: alkaline phosphatase | H2O + uridine 2'-phosphate => phosphate + uridine | cytoplasm | 3.1.3.- | - | -
r_4359: Uridine 3'-monophosphate phosphohydrolase | H2O + 3'-UMP => phosphate + uridine | cytoplasm | 3.1.3.6 | - | -
r_4370: alkaline phosphatase | H2O + cytidine 2'-phosphate => cytidine + phosphate | cytoplasm | 3.1.3.- | - | -
r_4413: deoxynucleotide 3'-phosphatase | H2O + thymidine 3'-monophosphate => phosphate + thymidine | cytoplasm | 3.1.3.34 | - | -
r_4436: nucleotide-specific phosphatase (thymidine 5'-monophosphate) | H2O + thymidine 5'-monophosphate => phosphate + thymidine | cytoplasm | - | - | -
r_4764: 5-methylcytosine deaminase | H+ + H2O + 5-methylcytosine => ammonium + thymine | cytoplasm | 3.5.4.1 | FCY1 [YPR062W] | -
r_4770: nucleoside diphosphate kinase | ATP + CDP => ADP + CTP | mitochondrion | 2.7.4.6 | YNK1 [YKL067W] | -
r_4771: nucleoside diphosphate kinase | ATP + dADP => ADP + dATP | mitochondrion | 2.7.4.6 | YNK1 [YKL067W] | -
r_4772: nucleoside diphosphate kinase | ATP + dCDP => ADP + dCTP | mitochondrion | 2.7.4.6 | YNK1 [YKL067W] | -
r_4773: nucleoside diphosphate kinase | ATP + dGDP => ADP + dGTP | mitochondrion | 2.7.4.6 | YNK1 [YKL067W] | -
r_4774: nucleoside diphosphate kinase | ATP + dTDP => ADP + dTTP | mitochondrion | 2.7.4.6 | YNK1 [YKL067W] | -
r_4775: nucleoside diphosphate kinase | ATP + GDP => ADP + GTP | mitochondrion | 2.7.4.6 | YNK1 [YKL067W] | -
r_4776: nucleoside diphosphate kinase | ATP + IDP => ADP + ITP | mitochondrion | 2.7.4.6 | YNK1 [YKL067W] | -
r_4777: nucleoside diphosphate kinase | ATP + dIDP <=> ADP + dITP | mitochondrion | 2.7.4.6 | YNK1 [YKL067W] | -
r_4778: nucleoside diphosphate kinase | ATP + dUDP <=> ADP + dUTP | mitochondrion | 2.7.4.6 | YNK1 [YKL067W] | -